Degradation of aromatic compounds - Arcobacter defluvii
KEGG pathway adz01220
Organism: Arcobacter defluvii (Prokaryotes > Bacteria > Campylobacterota > Arcobacter)
The steps and any description are KEGG's general ones. This genome's genes are matched to them by orthology.
Class: Pathway map

[Catechol meta-cleavage, catechol => acetyl-CoA / 4-methylcatechol => propanoyl-CoA (module M00569, complete in this genome)]
1) Catechol => 2-Hydroxymuconate semialdehyde. Catechol + Oxygen <=> 2-Hydroxymuconate semialdehyde (R00816, EC 1.13.11.2). Catalysed by catechol 2,3-dioxygenase: dmpB (ADFLV_2556).
2) 2-Hydroxymuconate semialdehyde => 2-Hydroxymuconate. 2-Hydroxymuconate semialdehyde + NAD+ + H2O <=> 2-Hydroxymuconate + NADH + H+ (R02762, EC 1.2.1.85). Catalysed by aminomuconate-semialdehyde/2-hydroxymuconate-6-semialdehyde dehydrogenase: dmpC (ADFLV_2554).
3) 2-Hydroxymuconate <=> gamma-Oxalocrotonate (R03966, EC 5.3.2.6). Catalysed by 4-oxalocrotonate tautomerase: ADFLV_1037, dmpI (ADFLV_2549).
4) gamma-Oxalocrotonate => 2-Hydroxy-2,4-pentadienoate. gamma-Oxalocrotonate <=> 2-Hydroxy-2,4-pentadienoate + CO2 (R02602, EC 4.1.1.77). Catalysed by 2-oxo-3-hexenedioate decarboxylase: dmpH (ADFLV_2550).
- Alternative to steps 2-4: 2-Hydroxymuconate semialdehyde => 2-Hydroxy-2,4-pentadienoate. 2-Hydroxy-2,4-pentadienoate + Formate <=> 2-Hydroxymuconate semialdehyde + H2O (R02604, EC 3.7.1.9). Catalysed by 2-hydroxymuconate-semialdehyde hydrolase: bphD (ADFLV_2548).
5) 2-Hydroxy-2,4-pentadienoate => 4-Hydroxy-2-oxopentanoate. 2-Hydroxy-2,4-pentadienoate + H2O <=> 4-Hydroxy-2-oxopentanoate (R02601, EC 4.2.1.80). Catalysed by 2-oxopent-4-enoate/cis-2-oxohex-4-enoate hydratase: dmpE (ADFLV_2553).
6) 4-Hydroxy-2-oxopentanoate => Pyruvate + Acetaldehyde. Acetaldehyde + Pyruvate <=> 4-Hydroxy-2-oxopentanoate (R00750, EC 4.1.3.39). Catalysed by 4-hydroxy 2-oxovalerate aldolase: ADFLV_2031; 4-hydroxy-2-oxovalerate/4-hydroxy-2-oxohexanoate aldolase: dmpG (ADFLV_2551).
7) Acetaldehyde => Acetyl-CoA. Acetaldehyde + CoA + NAD+ <=> Acetyl-CoA + NADH + H+ (R00228, EC 1.2.1.10). Catalysed by acetaldehyde/propanal dehydrogenase: dmpF (ADFLV_2552).
8) New starting compound: 4-Methylcatechol => 2-Hydroxy-5-methyl-cis,cis-muconic semialdehyde. 4-Methylcatechol + Oxygen <=> 2-Hydroxy-5-methyl-cis,cis-muconic semialdehyde (R05295, EC 1.13.11.2). Catalysed by catechol 2,3-dioxygenase: dmpB.
9) 2-Hydroxy-5-methyl-cis,cis-muconic semialdehyde => 2-Hydroxy-5-methyl-cis,cis-muconate. 2-Hydroxy-5-methyl-cis,cis-muconic semialdehyde + NAD+ + H2O <=> 2-Hydroxy-5-methyl-cis,cis-muconate + NADH + H+ (R05353, EC 1.2.1.85). Catalysed by aminomuconate-semialdehyde/2-hydroxymuconate-6-semialdehyde dehydrogenase: dmpC.
10) 2-Hydroxy-5-methyl-cis,cis-muconate <=> 2-Oxo-5-methyl-cis-muconate (R05389, EC 5.3.2.6). Catalysed by 4-oxalocrotonate tautomerase: ADFLV_1037, dmpI.
11) 2-Oxo-5-methyl-cis-muconate => 2-Hydroxy-cis-hex-2,4-dienoate. 2-Oxo-5-methyl-cis-muconate <=> 2-Hydroxy-cis-hex-2,4-dienoate + CO2 (R05374, EC 4.1.1.77). Catalysed by 2-oxo-3-hexenedioate decarboxylase: dmpH.
- Alternative to steps 9-11: 2-Hydroxy-5-methyl-cis,cis-muconic semialdehyde => 2-Hydroxy-cis-hex-2,4-dienoate. 2-Hydroxy-5-methyl-cis,cis-muconic semialdehyde + H2O <=> Formate + 2-Hydroxy-cis-hex-2,4-dienoate (R05865, EC 3.7.1.9). Catalysed by 2-hydroxymuconate-semialdehyde hydrolase: bphD.
12) 2-Hydroxy-cis-hex-2,4-dienoate => 4-Hydroxy-2-oxohexanoic acid. 2-Hydroxy-cis-hex-2,4-dienoate + H2O <=> 4-Hydroxy-2-oxohexanoic acid (R05864, EC 4.2.1.132). Catalysed by 2-oxopent-4-enoate/cis-2-oxohex-4-enoate hydratase: dmpE.
13) 4-Hydroxy-2-oxohexanoic acid => Pyruvate + Propanal. Propanal + Pyruvate <=> 4-Hydroxy-2-oxohexanoic acid (R05298, EC 4.1.3.43). Catalysed by 4-hydroxy-2-oxovalerate/4-hydroxy-2-oxohexanoate aldolase: dmpG.
14) Propanal => Propanoyl-CoA. Propanal + NAD+ + CoA <=> Propanoyl-CoA + NADH + H+ (R09097, EC 1.2.1.87). Catalysed by acetaldehyde/propanal dehydrogenase: dmpF.

[Benzene degradation, benzene => catechol (module M00548, complete in this genome)]
1) Benzene => Phenol. Benzene + Oxygen + NADH + H+ <=> Phenol + NAD+ + H2O (R10042, EC 1.14.13.244). Catalysed by phenol/toluene 2-monooxygenase (NADH) P3/A3: dmpN (ADFLV_2566); phenol/toluene 2-monooxygenase (NADH) P1/A1: dmpL (ADFLV_2568); phenol/toluene 2-monooxygenase (NADH) P2/A2: dmpM (ADFLV_2567); phenol/toluene 2-monooxygenase (NADH) P4/A4: dmpO (ADFLV_2565); phenol/toluene 2-monooxygenase (NADH) P5/A5: dmpP (ADFLV_2564); phenol/toluene 2-monooxygenase (NADH) P0/A0: dmpK (ADFLV_2569).
2) Phenol => Catechol. Phenol + Oxygen + NADH + H+ <=> Catechol + NAD+ + H2O (R10043, EC 1.14.13.244). Catalysed by phenol/toluene 2-monooxygenase (NADH) P3/A3: dmpN; phenol/toluene 2-monooxygenase (NADH) P1/A1: dmpL; phenol/toluene 2-monooxygenase (NADH) P2/A2: dmpM; phenol/toluene 2-monooxygenase (NADH) P4/A4: dmpO; phenol/toluene 2-monooxygenase (NADH) P5/A5: dmpP; phenol/toluene 2-monooxygenase (NADH) P0/A0: dmpK.

[Further reactions]
- 2,3-Dihydroxytoluene => 2-Hydroxy-6-keto-2,4-heptadienoate. 2,3-Dihydroxytoluene + Oxygen <=> 2-Hydroxy-6-keto-2,4-heptadienoate (R04089, EC 1.13.11.2). Catalysed by catechol 2,3-dioxygenase: dmpB.
- Toluene => o-Cresol. Toluene + Oxygen + NADH + H+ <=> o-Cresol + NAD+ + H2O (R03560, EC 1.14.13.243). Catalysed by phenol/toluene 2-monooxygenase (NADH) P3/A3: dmpN; phenol/toluene 2-monooxygenase (NADH) P1/A1: dmpL; phenol/toluene 2-monooxygenase (NADH) P2/A2: dmpM; phenol/toluene 2-monooxygenase (NADH) P4/A4: dmpO; phenol/toluene 2-monooxygenase (NADH) P5/A5: dmpP; phenol/toluene 2-monooxygenase (NADH) P0/A0: dmpK.
- o-Cresol => 2,3-Dihydroxytoluene. o-Cresol + Oxygen + NADH + H+ <=> 2,3-Dihydroxytoluene + NAD+ + H2O (R03608, EC 1.14.13.243). Catalysed by phenol/toluene 2-monooxygenase (NADH) P3/A3: dmpN; phenol/toluene 2-monooxygenase (NADH) P1/A1: dmpL; phenol/toluene 2-monooxygenase (NADH) P2/A2: dmpM; phenol/toluene 2-monooxygenase (NADH) P4/A4: dmpO; phenol/toluene 2-monooxygenase (NADH) P5/A5: dmpP; phenol/toluene 2-monooxygenase (NADH) P0/A0: dmpK.
- Phenol => 4-Hydroxybenzoate. 4-Hydroxybenzoate <=> Phenol + CO2 (R01238, EC 4.1.1.61). Catalysed by flavin prenyltransferase: ubiX (ADFLV_1182).
- 3-Vinylcatechol => 2-Hydroxy-6-oxoocta-2,4,7-trienoate. 3-Vinylcatechol + Oxygen <=> 2-Hydroxy-6-oxoocta-2,4,7-trienoate (R05404, EC 1.13.11.2). Catalysed by catechol 2,3-dioxygenase: dmpB.
- 2-Hydroxy-6-oxoocta-2,4,7-trienoate => Acrylic acid + 2-Hydroxy-2,4-pentadienoate. 2-Hydroxy-6-oxoocta-2,4,7-trienoate + H2O <=> 2-Hydroxy-2,4-pentadienoate + Acrylic acid (R05362, EC 3.7.1.9). Catalysed by 2-hydroxymuconate-semialdehyde hydrolase: bphD.

[Modules complete in this genome]
- Benzene degradation, benzene => catechol (M00548)
- Catechol meta-cleavage, catechol => acetyl-CoA / 4-methylcatechol => propanoyl-CoA (M00569)
